Taurine and hypotaurine metabolism in an organism or community that the file does not name
Subsystem of 1496.5981.PATRIC.KEGGprot.bhi (csbl/cdifficile_diet_interactions), a genome-scale metabolic model of an organism or community that the file does not name. It holds 3 reactions and 5 genes.
The model file names no subsystems; reactions are grouped by the subsystem or pathway that their identifiers have in BiGG, VMH, KEGG or MetaCyc, so a group may be only a fragment of its pathway.
The model names genes by KEGG entries, such as rtg:NCTC13098_06494. These are probably homologs, not this organism's own genes.

- Phosphate + Acetyl-CoA <=> Acetylphosphate + CoA in the cytosol. Acetyl-Coa:Phosphate Acetyltransferase (EC 2.3.1.8), encoded by rtg:NCTC13098_06494 or pdc:CDIF630_02124 or cdc:CD196_2524.
- ATP + Acetate <=> ADP + Acetylphosphate in the cytosol. Acetate Kinase (Ec:2.7.2.1) (EC 2.7.2.15), encoded by cdf:CD630_11750.
- Taurine + (5-L-Glutamyl)-peptide <=> 5-Glutamyl-taurine + Peptide in the cytosol. (5-L-Glutamyl)-Peptide:Taurine 5-Glutamyltransferase (EC 2.3.2.2), encoded by cdf:CD630_15340.

Genes: rtg:NCTC13098_06494, pdc:CDIF630_02124, cdc:CD196_2524, cdf:CD630_15340, cdf:CD630_11750